adipate biosynthesis in an organism or community that the file does not name
Subsystem of GCA_001077535.2 (dienerlab/2026_strain_course), a genome-scale metabolic model of an organism or community that the file does not name. It holds 44 reactions and 4 genes.

1. Succinate:CoA ligase (ADP-forming) (rxn00285_c0), EC 6.2.1.5
   ATP + CoA + Succinate <-> Phosphate + ADP + Succinyl-CoA  (cytosol)
   KEGG R00405; MetaNetX MNXR104635

2. Succinyl-CoA:acetyl-CoA C-acyltransferase (rxn00598_c0), EC 2.3.1.16, 2.3.1.9
   CoA + 3-Oxoadipyl-CoA -> Acetyl-CoA + Succinyl-CoA  (cytosol)
   Genes: CP011968_1_1028 or CP011968_1_2636
   KEGG R00829; MetaNetX MNXR94967

3. (S)-3-Hydroxybutanoyl-CoA:NAD+ oxidoreductase (rxn01451_c0), EC 1.1.1.35
   NAD + (S)-3-Hydroxybutyryl-CoA <-> H+ + NADH + Acetoacetyl-CoA  (cytosol)
   Genes: CP011968_1_1027
   KEGG R01975; MetaNetX MNXR100541

4. Itaconate:CoA ligase (ADP-forming) (rxn01731_c0), EC 6.2.1.5
   H+ + ATP + CoA + Itaconate <-> Phosphate + ADP + Itaconyl-CoA  (cytosol)
   KEGG R02404; MetaNetX MNXR100884

5. 3-Hydroxypropionyl-CoA hydro-lyase (rxn02181_c0), EC 4.2.1.116
   3-Hydroxypropanoyl-CoA <-> H2O + Acrylyl-CoA  (cytosol)
   Genes: CP011968_1_1026
   KEGG R03045; MetaNetX MNXR100691

6. 3-Hydroxyisopentyl-CoA hydro-lyase (rxn02888_c0), EC 4.2.1.17
   3-Hydroxyisovaleryl-CoA <-> H2O + H+ + Dimethylacryloyl-CoA  (cytosol)
   Genes: CP011968_1_1026
   KEGG R04137; MetaNetX MNXR97882

7. (S)-3-Hydroxydodecanoyl-CoA hydro-lyase (rxn02911_c0), EC 4.2.1.74
   (S)-3-Hydroxydodecanoyl-CoA <-> H2O + (2E)-Dodecenoyl-CoA  (cytosol)
   Genes: CP011968_1_1026
   KEGG R04170; MetaNetX MNXR97890

8. (2S,3S)-3-Hydroxy-2-methylbutanoyl-CoA hydro-liase (rxn02934_c0), EC 4.2.1.150
   2-methyl-3-hydroxy-butyryl-CoA <-> H2O + Tiglyl-CoA  (cytosol)
   Genes: CP011968_1_1026
   KEGG R04204; MetaNetX MNXR97894

9. Enoyl-CoA-hydratase-1 (rxn13450_c0), EC 4.2.1.17
   H2O + H+ + Tiglyl-CoA <-> 3-Hydroxy-2-methyl-butyryl-CoA  (cytosol)
   Genes: CP011968_1_1026

10. (S)-3-Hydroxyisobutyryl-CoA hydro-lyase (rxn02949_c0), EC 4.2.1.150
   H2O + Methacrylyl-CoA <-> (S)-3-Hydroxyisobutyryl-CoA  (cytosol)
   Genes: CP011968_1_1026
   MetaNetX MNXR97885

11. (S)-3-Hydroxyhexadecanoyl-CoA:NAD+ oxidoreductase (rxn03239_c0), EC 1.1.1.35
   NAD + (S)-3-Hydroxyhexadecanoyl-CoA <-> H+ + NADH + 3-Oxopalmitoyl-CoA  (cytosol)
   Genes: CP011968_1_1027
   KEGG R04737; MetaNetX MNXR100548

12. (S)-3-Hydroxyhexadecanoyl-CoA hydro-lyase (rxn03240_c0), EC 4.2.1.74
   (S)-3-Hydroxyhexadecanoyl-CoA <-> H2O + (2E)-Hexadecenoyl-CoA  (cytosol)
   Genes: CP011968_1_1026
   KEGG R04738; MetaNetX MNXR97892

13. (S)-3-Hydroxydodecanoyl-CoA:NAD+ oxidoreductase (rxn03242_c0), EC 1.1.1.35
   NAD + (S)-3-Hydroxydodecanoyl-CoA <-> H+ + NADH + 3-Oxododecanoyl-CoA  (cytosol)
   Genes: CP011968_1_1027
   KEGG R04741; MetaNetX MNXR100546

14. (S)-Hydroxydecanoyl-CoA:NAD+ oxidoreductase (rxn03244_c0), EC 1.1.1.35
   NAD + (S)-Hydroxydecanoyl-CoA <-> H+ + NADH + 3-Oxodecanoyl-CoA  (cytosol)
   Genes: CP011968_1_1027
   KEGG R04743; MetaNetX MNXR100545

15. (S)-Hydroxydecanoyl-CoA hydro-lyase (rxn03245_c0), EC 4.2.1.74
   (S)-Hydroxydecanoyl-CoA <-> H2O + (2E)-Decenoyl-CoA  (cytosol)
   Genes: CP011968_1_1026
   KEGG R04744; MetaNetX MNXR97889

16. (S)-Hydroxyoctanoyl-CoA:NAD+ oxidoreductase (rxn03246_c0), EC 1.1.1.35
   NAD + (S)-Hydroxyoctanoyl-CoA <-> H+ + NADH + 3-Oxooctanoyl-CoA  (cytosol)
   Genes: CP011968_1_1027
   KEGG R04745; MetaNetX MNXR100544

17. (S)-Hydroxyoctanoyl-CoA hydro-lyase (rxn03247_c0), EC 4.2.1.74
   (S)-Hydroxyoctanoyl-CoA <-> H2O + (2E)-Octenoyl-CoA  (cytosol)
   Genes: CP011968_1_1026
   KEGG R04746; MetaNetX MNXR97888

18. (S)-Hydroxyhexanoyl-CoA:NAD+ oxidoreductase (rxn03249_c0), EC 1.1.1.35
   NAD + (S)-Hydroxyhexanoyl-CoA <-> H+ + NADH + 3-Oxohexanoyl-CoA  (cytosol)
   Genes: CP011968_1_1027
   KEGG R04748; MetaNetX MNXR100543

19. (S)-Hydroxyhexanoyl-CoA hydro-lyase (rxn03250_c0), EC 4.2.1.74
   (S)-Hydroxyhexanoyl-CoA <-> H2O + (2E)-Hexenoyl-CoA  (cytosol)
   Genes: CP011968_1_1026
   KEGG R04749; MetaNetX MNXR97886

20. 3alpha,7alpha,24-trihydroxy-5beta-cholestanoyl-CoA:NAD+ oxidoreductase (rxn03287_c0), EC 1.1.1.35
   NAD + 3alpha,7alpha,24-Trihydroxy-5beta-cholestanoyl-CoA <-> H+ + NADH + 3alpha,7alpha-Dihydroxy-5beta-24-oxocholestanoyl-CoA  (cytosol)
   Genes: CP011968_1_1027
   KEGG R04810; MetaNetX MNXR109134

21. 3alpha,7alpha,12alpha,24-tetrahydroxy-5beta-cholestanoyl-CoA:NAD+ oxidoreductase (rxn03289_c0), EC 1.1.1.35
   NAD + 3alpha,7alpha,12alpha,24-Tetrahydroxy-5beta-cholestanoyl-CoA <-> H+ + NADH + 3alpha,7alpha,12alpha-Trihydroxy-5beta-24-oxocholestanoyl-CoA  (cytosol)
   Genes: CP011968_1_1027
   KEGG R04812; MetaNetX MNXR109136

22. 3alpha,7alpha,12alpha,24-tetrahydroxy-5beta-cholestanoyl-CoA:NAD+ oxidoreductase (rxn15495_c0), EC 1.1.1.35
   NAD + (24R,25R)-3alpha,7alpha,12alpha,24-Tetrahydroxy-5beta-cholestan-26- oyl-CoA <-> H+ + NADH + 3alpha,7alpha,12alpha-Trihydroxy-5beta-24-oxocholestanoyl-CoA  (cytosol)
   Genes: CP011968_1_1027

23. (3S)-3-Hydroxyacyl-CoA:NAD+ oxidoreductase (rxn03860_c0), EC 1.1.1.35
   NAD + (Hydroxymethylphenyl)succinyl-CoA <-> H+ + NADH + Benzoylsuccinyl-CoA  (cytosol)
   Genes: CP011968_1_1027
   KEGG R05575; MetaNetX MNXR109693

24. cis-2-Methyl-5-isopropylhexa-2,5-dienoyl-CoA hydro-lyase (rxn04274_c0), EC 4.2.1.17
   H2O + cis-2-Methyl-5-isopropylhexa-2,5-dienoyl-CoA <-> 3-Hydroxy-2,6-dimethyl-5-methylene-heptanoyl-CoA  (cytosol)
   Genes: CP011968_1_1026
   KEGG R06411; MetaNetX MNXR110228

25. trans-2-Methyl-5-isopropylhexa-2,5-dienoyl-CoA hydro-lyase (rxn04275_c0), EC 4.2.1.17
   H2O + trans-2-Methyl-5-isopropylhexa-2,5-dienoyl-CoA <-> 3-Hydroxy-2,6-dimethyl-5-methylene-heptanoyl-CoA  (cytosol)
   Genes: CP011968_1_1026
   KEGG R06412; MetaNetX MNXR110229

26. (S)-3-hydroxyacyl-CoA:NAD+ oxidoreductase (rxn04750_c0), EC 1.1.1.157
   H+ + NADH + 3-Oxoadipyl-CoA -> NAD + (3S)-3-Hydroxyadipyl-CoA  (cytosol)
   Genes: CP011968_1_1027
   KEGG R06941; MetaNetX MNXR100555

27. (3S)-3-hydroxyacyl-CoA hydro-lyase (rxn04751_c0), EC 4.2.1.17
   H2O + 5-Carboxy-2-pentenoyl-CoA <-> H+ + (3S)-3-Hydroxyadipyl-CoA  (cytosol)
   Genes: CP011968_1_1026
   MetaNetX MNXR110666

28. (3S)-3-Hydroxyacyl-CoA:NAD+ oxidoreductase (rxn06037_c0), EC 1.1.1.35
   NAD + (S)-3-Hydroxyacyl-CoA <-> H+ + NADH + 3-Oxoacyl-CoA  (cytosol)
   Genes: CP011968_1_1027
   KEGG R01778; MetaNetX MNXR100551

29. (3S)-3-Hydroxyacyl-CoA hydro-lyase (rxn06216_c0), EC 4.2.1.74
   (S)-3-Hydroxyacyl-CoA <-> H2O + trans-2-Enoyl-CoA  (cytosol)
   Genes: CP011968_1_1026
   KEGG R02685; MetaNetX MNXR107667

30. (3R)-3-Hydroxyacyl-CoA hydro-lyase (rxn06347_c0), EC 4.2.1.17
   (R)-3-Hydroxyacyl-CoA <-> H2O + cis-2,3-Dehydroacyl-CoA  (cytosol)
   Genes: CP011968_1_1026
   KEGG R03224; MetaNetX MNXR108030

31. (S)-3-Hydroxytetradecanoyl-CoA:NAD+ oxidoreductase (rxn06777_c0), EC 1.1.1.35
   H+ + NADH + 3-Oxotetradecanoyl-CoA -> NAD + (S)-3-Hydroxytetradecanoyl-CoA  (cytosol)
   Genes: CP011968_1_1027
   KEGG R04739; MetaNetX MNXR100547

32. (S)-3-Hydroxytetradecanoyl-CoA hydro-lyase (rxn03241_c0), EC 4.2.1.74
   (S)-3-Hydroxytetradecanoyl-CoA <-> H2O + (2E)-Tetradecenoyl-CoA  (cytosol)
   Genes: CP011968_1_1026
   KEGG R04740; MetaNetX MNXR97891

33. rxn07679 (rxn07679_c0), EC 4.2.1.74
   3-Hydroxy-OPC8-CoA <-> H2O + trans-2-Enoyl-OPC8-CoA  (cytosol)
   Genes: CP011968_1_1026
   KEGG R07889; MetaNetX MNXR111472

34. rxn07680 (rxn07680_c0), EC 1.1.1.35
   NAD + 3-Hydroxy-OPC8-CoA <-> H+ + NADH + 3-Oxo-OPC8-CoA  (cytosol)
   Genes: CP011968_1_1027
   KEGG R07890; MetaNetX MNXR111473

35. rxn07683 (rxn07683_c0), EC 4.2.1.74
   3-Hydroxy-OPC6-CoA <-> H2O + trans-2-Enoyl-OPC6-CoA  (cytosol)
   Genes: CP011968_1_1026
   KEGG R07893; MetaNetX MNXR111476

36. rxn07684 (rxn07684_c0), EC 1.1.1.35
   NAD + 3-Hydroxy-OPC6-CoA <-> H+ + NADH + 3-Oxo-OPC6-CoA  (cytosol)
   Genes: CP011968_1_1027
   KEGG R07894; MetaNetX MNXR111477

37. rxn07687 (rxn07687_c0), EC 4.2.1.74
   3-Hydroxy-OPC4-CoA <-> H2O + trans-2-Enoyl-OPC4-CoA  (cytosol)
   Genes: CP011968_1_1026
   KEGG R07897; MetaNetX MNXR111480

38. rxn07688 (rxn07688_c0), EC 1.1.1.35
   NAD + 3-Hydroxy-OPC4-CoA <-> H+ + NADH + 3-Oxo-OPC4-CoA  (cytosol)
   Genes: CP011968_1_1027
   KEGG R07898; MetaNetX MNXR111481

39. 3-hydroxy-5-methylhex-4-enoyl-CoA hydro-lyase (rxn07882_c0), EC 4.2.1.17
   H2O + (2E)-5-Methylhexa-2,4-dienoyl-CoA <-> 3-Hydroxy-5-methylhex-4-enoyl-CoA  (cytosol)
   Genes: CP011968_1_1026
   KEGG R08093; MetaNetX MNXR111672

40. 3-hydroxy-5-methylhex-4-enoyl-CoA:NAD+ oxidoreductase (rxn07883_c0), EC 1.1.1.35
   NAD + 3-Hydroxy-5-methylhex-4-enoyl-CoA <-> H+ + NADH + 5-Methyl-3-oxo-4-hexenoyl-CoA  (cytosol)
   Genes: CP011968_1_1027
   KEGG R08094; MetaNetX MNXR111673

41. 3-hydroxyacyl-CoA dehydratase (3-hydroxyoctadecanoyl-CoA) (rxn08413_c0), EC 4.2.1.17
   (S)-3-Hydroxyoctadecanoyl-CoA <-> H2O + (2E)-Octadecenoyl-CoA  (cytosol)
   Genes: CP011968_1_1026

42. 3-hydroxyacyl-CoA dehydrogenase (3-oxooctadecanoyl-CoA) (rxn08700_c0), EC 1.1.1.35
   NAD + (S)-3-Hydroxyoctadecanoyl-CoA -> H+ + NADH + 3-Oxostearoyl-CoA  (cytosol)
   Genes: CP011968_1_1027

43. Enoyl-CoA hydratase (rxn11152_c0), EC 4.2.1.17
   H2O + H+ + Methacrylyl-CoA <-> 3-Hydroxyisobutyryl-CoA  (cytosol)
   Genes: CP011968_1_1026

44. 3-Hydroxy-2-methylpropanoate:NAD+ oxidoreductase (rxn15510_c0), EC 1.1.1.35
   NAD + (2R)-3-hydroxy-2-methylpropanoate <-> H+ + NADH + (2S)-2-methyl-3-oxopropanoate  (cytosol)
   Genes: CP011968_1_1027

Genes: CP011968_1_1028, CP011968_1_2636, CP011968_1_1027, CP011968_1_1026